One subsystem of GCF_022693545.1 (pascalaldo/bigg_models_data), a genome-scale metabolic model of an organism or community that the file does not name: 30 reactions and 22 genes.
The model file names no subsystems; reactions are grouped by the subsystem or pathway that their identifiers have in BiGG, VMH, KEGG or MetaCyc, so a group may be only a fragment of its pathway.

1. Calcium / sodium antiporter (1:1)
   Calcium [cytosol] + Sodium [periplasm] ⇌ Calcium [periplasm] + Sodium [cytosol]
   Genes: CLOINNGCF_022693545_10030

2. Cadmium (+2) transport in via permease (no H+)
   Cadmium [periplasm] → Cadmium [cytosol]
   Genes: CLOINNGCF_022693545_03490

3. Chloride transport out via proton antiport (2:1) (periplasm)
   2 Chloride [cytosol] + H+ [periplasm] → 2 Chloride [periplasm] + H+ [cytosol]
   Genes: CLOINNGCF_022693545_10065

4. Iron (II) transport via ABC system (periplasm)
   ATP [cytosol] + Fe2+ [periplasm] + H2O [cytosol] → ADP [cytosol] + Fe2+ [cytosol] + H+ [cytosol] + Phosphate [cytosol]
   Genes: CLOINNGCF_022693545_00485 or CLOINNGCF_022693545_13300

5. Iron (+2) transport in via permease (no H+)
   Fe2+ [periplasm] → Fe2+ [cytosol]
   Genes: CLOINNGCF_022693545_03490

6. Ferroxidase, EC 1.16.3.1
   4 Fe2+ + 4 H+ + O2 → 4 Iron (Fe3+) + 2 H2O  (periplasm)

7. Iron (III) transport via ABC system (periplasm to cytoplasm), EC 3.6.3.30
   ATP [cytosol] + Iron (Fe3+) [periplasm] + H2O [cytosol] → ADP [cytosol] + Iron (Fe3+) [cytosol] + H+ [cytosol] + Phosphate [cytosol]
   Genes: CLOINNGCF_022693545_02885

8. Hydrogen sulfide oxidation
   Hydrogen sulfide + 2 O2 → 2 H+ + Sulfate  (cytosol)
   Genes: none (spontaneous)

9. Mercury (Hg+2) transport out via proton antiport (periplasm)
   H+ [periplasm] + Mercury charged 2 [cytosol] → H+ [cytosol] + Mercury charged 2 [periplasm]

10. Magnesium (Mg+2) ABC transporter (ubtake, periplasm), EC 3.6.3.2
   ATP [cytosol] + H2O [cytosol] + Magnesium [periplasm] → ADP [cytosol] + H+ [cytosol] + Magnesium [cytosol] + Phosphate [cytosol]
   Genes: CLOINNGCF_022693545_14490

11. Manganese transport in via permease (no H+)
   Manganese [periplasm] → Manganese [cytosol]
   Genes: CLOINNGCF_022693545_03490

12. Manganese Mn2 transport via ABC system periplasm, EC 3.6.3.35
   ATP [cytosol] + H2O [cytosol] + Manganese [periplasm] → ADP [cytosol] + H+ [cytosol] + Manganese [cytosol] + Phosphate [cytosol]
   Genes: CLOINNGCF_022693545_14890

13. Nitrious oxide transport (diffusion)
   Nitrous oxide [periplasm] ⇌ Nitrous oxide [cytosol]
   Genes: none (spontaneous)

14. Ammonia reversible transport (periplasm)
   Ammonium [periplasm] ⇌ Ammonium [cytosol]
   Genes: none (spontaneous)

15. Nickel transport via ABC system (uptake, periplasm), EC 3.6.3.24
   ATP [cytosol] + H2O [cytosol] + Nickel [periplasm] → ADP [cytosol] + H+ [cytosol] + Nickel [cytosol] + Phosphate [cytosol]
   Genes: CLOINNGCF_022693545_01310 or CLOINNGCF_022693545_02360

16. NO transport (diffusion)
   Nitric oxide [periplasm] ⇌ Nitric oxide [cytosol]
   Genes: none (spontaneous)

17. O2 transport via diffusion (periplasm)
   O2 [periplasm] ⇌ O2 [cytosol]
   Genes: none (spontaneous)

18. Phosphate transport via ABC system (uptake, periplasm), EC 3.6.3.27
   ATP [cytosol] + H2O [cytosol] + Phosphate [periplasm] → ADP [cytosol] + H+ [cytosol] + 2 Phosphate [cytosol]
   Genes: CLOINNGCF_022693545_12180

19. Selenatenate transport via ABC system (periplasm)
   ATP [cytosol] + H2O [cytosol] + Selenate [periplasm] → ADP [cytosol] + H+ [cytosol] + Phosphate [cytosol] + Selenate [cytosol]
   Genes: CLOINNGCF_022693545_04485 or CLOINNGCF_022693545_04585 or CLOINNGCF_022693545_15700

20. Selenate reductase
   Menaquinol 8 + Selenate → H2O + Menaquinone 8 + Selenite  (cytosol)
   Genes: CLOINNGCF_022693545_19050

21. Thiosulfate transport via ABC system (periplasm), EC 3.6.3.25
   ATP [cytosol] + H2O [cytosol] + Thiosulfate [periplasm] → ADP [cytosol] + H+ [cytosol] + Phosphate [cytosol] + Thiosulfate [cytosol]
   Genes: CLOINNGCF_022693545_04485 or CLOINNGCF_022693545_04585 or CLOINNGCF_022693545_20310

22. Cobalt (Co+2) ABC transporter (periplasm)
   ATP [cytosol] + Co2+ [cytosol] + H2O [cytosol] → ADP [cytosol] + Co2+ [periplasm] + H+ [cytosol] + Phosphate [cytosol]
   Genes: CLOINNGCF_022693545_01310

23. Cobalt transport in via permease (no H+)
   Co2+ [periplasm] → Co2+ [cytosol]
   Genes: CLOINNGCF_022693545_03490

24. Cobalt II transport via ABC system periplasm I
   ATP [cytosol] + Co2+ [periplasm] + H2O [cytosol] → ADP [cytosol] + Co2+ [cytosol] + H+ [cytosol] + Phosphate [cytosol]
   Genes: CLOINNGCF_022693545_01310

25. Potassium ABC transporter (periplasm), EC 3.6.3.10, 3.6.3.12
   ATP [cytosol] + H2O [cytosol] + Potassium [periplasm] → ADP [cytosol] + H+ [cytosol] + Potassium [cytosol] + Phosphate [cytosol]
   Genes: CLOINNGCF_022693545_14100 or CLOINNGCF_022693545_14145 or (CLOINNGCF_022693545_14095 and CLOINNGCF_022693545_14100)

26. Potassium transport out via proton antiport (periplasm)
   H+ [periplasm] + Potassium [cytosol] → H+ [cytosol] + Potassium [periplasm]
   Genes: CLOINNGCF_022693545_00280

27. Zinc (Zn+2) ABC transporter, efflux (periplasm), EC 3.6.3.5
   ATP [cytosol] + H2O [cytosol] + Zinc [cytosol] → ADP [cytosol] + H+ [cytosol] + Phosphate [cytosol] + Zinc [periplasm]
   Genes: CLOINNGCF_022693545_16685

28. Zinc transport in via permease (no H+)
   Zinc [periplasm] → Zinc [cytosol]
   Genes: CLOINNGCF_022693545_03490

29. Zinc (Zn+2) transport via ABC system (periplasm), EC 3.6.3.5
   ATP [cytosol] + H2O [cytosol] + Zinc [periplasm] → ADP [cytosol] + H+ [cytosol] + Phosphate [cytosol] + Zinc [cytosol]
   Genes: CLOINNGCF_022693545_02360 or CLOINNGCF_022693545_03355 or CLOINNGCF_022693545_14890

Boundary reactions, extracellular space, both ways: Selenite.

Genes: CLOINNGCF_022693545_10030, CLOINNGCF_022693545_03490, CLOINNGCF_022693545_10065, CLOINNGCF_022693545_01310, CLOINNGCF_022693545_00485, CLOINNGCF_022693545_13300, CLOINNGCF_022693545_02885, CLOINNGCF_022693545_14100, CLOINNGCF_022693545_14145, CLOINNGCF_022693545_14095, CLOINNGCF_022693545_00280, CLOINNGCF_022693545_14490, CLOINNGCF_022693545_14890, CLOINNGCF_022693545_02360, CLOINNGCF_022693545_12180, CLOINNGCF_022693545_19050, CLOINNGCF_022693545_04485, CLOINNGCF_022693545_04585, CLOINNGCF_022693545_15700, CLOINNGCF_022693545_20310, CLOINNGCF_022693545_16685, CLOINNGCF_022693545_03355

Subsystem: Inorganic Ion Transport and Metabolism